filtered-Reactions.tbl (DriesClose/Validation-PaRMMoSaHN): L-isoleucine biosynthesis I (from threonine)
Organism: an organism or community that the file does not name
23 reactions and 14 genes.

1. L-serine ammonia-lyase, EC 4.3.1.19, 4.2.1.16
   L-Serine → Pyruvate + NH3  (cytosol)
   Genes: KDHFCO_09000 and KDHFCO_09005

2. pyruvate:pyruvate acetaldehydetransferase (decarboxylating), EC 2.2.1.6, 4.1.3.18
   H+ + 2 Pyruvate → CO2 + ALCTT  (cytosol)
   Genes: KDHFCO_06685 and (KDHFCO_06690 or KDHFCO_06850 or KDHFCO_12040)

3. 2-Acetolactate pyruvate-lyase (carboxylating), EC 2.2.1.6, 4.1.3.18
   ALCTT + TPP ⇌ Pyruvate + 2-Hydroxyethyl-ThPP  (cytosol)
   Genes: KDHFCO_06685 and (KDHFCO_06690 or KDHFCO_06850 or KDHFCO_12040)

4. pyruvate:thiamin diphosphate acetaldehydetransferase (decarboxylating), EC 2.2.1.6, 4.1.3.18
   H+ + Pyruvate + TPP → CO2 + 2-Hydroxyethyl-ThPP  (cytosol)
   Genes: KDHFCO_00395 and (KDHFCO_00400 or KDHFCO_06685) and (KDHFCO_06690 or KDHFCO_06850 or KDHFCO_12040)

5. (S)-2-Aceto-2-hydroxybutanoate pyruvate-lyase (carboxylating), EC 2.2.1.6, 4.1.3.18
   2-Hydroxyethyl-ThPP + 2-Oxobutyrate ⇌ TPP + 2-Aceto-2-hydroxybutanoate  (cytosol)
   Genes: KDHFCO_06685 and (KDHFCO_06690 or KDHFCO_06850 or KDHFCO_12040)

6. (S)-2-Acetolactate pyruvate-lyase (carboxylating), EC 2.2.1.6, 4.1.3.18
   TPP + (2S)-2-hydroxy-2-methyl-3-oxobutanoate ⇌ Pyruvate + 2-Hydroxyethyl-ThPP  (cytosol)
   Genes: KDHFCO_06685 and (KDHFCO_06690 or KDHFCO_06850 or KDHFCO_12040)

7. pyruvate:2-oxobutanoate acetaldehydetransferase (decarboxylating), EC 2.2.1.6, 4.1.3.18
   H+ + Pyruvate + 2-Oxobutyrate → CO2 + 2-Aceto-2-hydroxybutanoate  (cytosol)
   Genes: KDHFCO_06685 and (KDHFCO_06690 or KDHFCO_06850 or KDHFCO_12040)

8. (S)-2-Aceto-2-hydroxybutanoate:NADP+ oxidoreductase (isomerizing), EC 1.1.1.86, 1.1.1.89
   2-Aceto-2-hydroxybutanoate ⇌ (R)-3-Hydroxy-3-methyl-2-oxopentanoate  (cytosol)
   Genes: KDHFCO_06680 or KDHFCO_06730 or KDHFCO_06735

9. (R)-2,3-Dihydroxy-3-methylpentanoate:NADP+ oxidoreductase (isomerizing), EC 1.1.1.86, 1.1.1.89
   NADP + 2,3-Dihydroxy-3-methylvalerate ⇌ H+ + NADPH + (R)-3-Hydroxy-3-methyl-2-oxopentanoate  (cytosol)
   Genes: KDHFCO_06680 or KDHFCO_06730 or KDHFCO_06735

10. ketol-acid reductoisomerase (2-Acetolactate), EC 1.1.1.86, 1.1.1.89
   H+ + NADPH + 2-Aceto-2-hydroxybutanoate ⇌ NADP + 2,3-Dihydroxy-3-methylvalerate  (cytosol)
   Genes: KDHFCO_06680 or KDHFCO_06730 or KDHFCO_06735

11. (R)-2,3-Dihydroxy-3-methylpentanoate hydro-lyase, EC 4.2.1.9
   2,3-Dihydroxy-3-methylvalerate → H2O + 3MOP  (cytosol)
   Genes: KDHFCO_06695

12. L-Isoleucine:2-oxoglutarate aminotransferase, EC 2.6.1.42
   2-Oxoglutarate + L-Isoleucine ⇌ L-Glutamate + 3MOP  (cytosol)
   Genes: KDHFCO_06155

13. L-Leucine:2-oxoglutarate aminotransferase, EC 2.6.1.42
   2-Oxoglutarate + L-Leucine ⇌ L-Glutamate + 4MOP  (cytosol)
   Genes: KDHFCO_06155

14. L-Valine:2-oxoglutarate aminotransferase, EC 2.6.1.42
   2-Oxoglutarate + L-Valine ⇌ L-Glutamate + 3-Methyl-2-oxobutanoate  (cytosol)
   Genes: KDHFCO_06155

15. dihydroxy-acid dehydratase (2,3-dihydroxy-3-methylpentanoate), EC 4.2.1.9
   2,3-Dihydroxy-3-methylvalerate → H2O + (R)-2-Oxo-3-methylpentanoate  (cytosol)
   Genes: KDHFCO_06695

16. pyruvate:pyruvate acetaldehydetransferase (decarboxylating), EC 2.2.1.6, 4.1.3.18
   H+ + 2 Pyruvate → CO2 + (2S)-2-hydroxy-2-methyl-3-oxobutanoate  (cytosol)
   Genes: KDHFCO_06685 and (KDHFCO_06690 or KDHFCO_06850 or KDHFCO_12040)

17. (R)-2,3-Dihydroxy-3-methylbutanoate:NADP+ oxidoreductase (isomerizing), EC 1.1.1.86, 1.1.1.89
   NADP + (2R)-2,3-dihydroxy-3-methylbutanoate ⇌ H+ + NADPH + (2S)-2-hydroxy-2-methyl-3-oxobutanoate  (cytosol)
   Genes: KDHFCO_06680 or KDHFCO_06730 or KDHFCO_06735

18. (S)-2-Acetolactate methylmutase, EC 1.1.1.86, 1.1.1.89
   (2S)-2-hydroxy-2-methyl-3-oxobutanoate ⇌ 2-Oxo-3-hydroxyisovalerate  (cytosol)
   Genes: KDHFCO_06680 or KDHFCO_06730 or KDHFCO_06735

19. (R)-2,3-Dihydroxy-3-methylbutanoate:NADP+ oxidoreductase (isomerizing), EC 1.1.1.86, 1.1.1.89
   NADP + 2,3-Dihydroxy-isovalerate ⇌ H+ + NADPH + 2-Oxo-3-hydroxyisovalerate  (cytosol)
   Genes: KDHFCO_06680 or KDHFCO_06730 or KDHFCO_06735

20. 2,3-Dihydroxy-3-methylbutanoate:NADP+ oxidoreductase (isomerizing), EC 1.1.1.86, 1.1.1.89
   H+ + ALCTT + NADPH → NADP + 2,3-Dihydroxy-isovalerate  (cytosol)
   Genes: KDHFCO_06680 or KDHFCO_06730 or KDHFCO_06735

21. 2,3-Dihydroxy-3-methylbutanoate hydro-lyase, EC 4.2.1.9
   2,3-Dihydroxy-isovalerate → H2O + 3-Methyl-2-oxobutanoate  (cytosol)
   Genes: KDHFCO_06695

22. L-threonine ammonia-lyase (2-oxobutanoate-forming), EC 4.3.1.19, 4.2.1.16
   L-Threonine → NH3 + 2-Oxobutyrate  (cytosol)
   Genes: KDHFCO_06675

23. (R)-2,3-Dihydroxy-3-methylbutanoate hydro-lyase, EC 4.2.1.9
   (2R)-2,3-dihydroxy-3-methylbutanoate → H2O + 3-Methyl-2-oxobutanoate  (cytosol)
   Genes: KDHFCO_06695

Genes: KDHFCO_06685, KDHFCO_06690, KDHFCO_06850, KDHFCO_12040, KDHFCO_00395, KDHFCO_00400, KDHFCO_09000, KDHFCO_09005, KDHFCO_06675, KDHFCO_06155, KDHFCO_06695, KDHFCO_06680, KDHFCO_06730, KDHFCO_06735